Gut microbiome atlas model msp_0521: Folate biosynthesis
Organism: [Ruminococcaceae] bacterium CIM:MAG 1403 (metagenomic species pangenome msp_0521)
12 reactions.
The model file names no subsystems; reactions are grouped by the subsystem or pathway that their identifiers have in BiGG, VMH, KEGG or MetaCyc, so a group may be only a fragment of its pathway.

1. GTP 7,8-8,9-dihydrolase (rxn00302), EC 3.5.4.16
   H2O + GTP => Formamidopyrimidine nucleoside triphosphate  (cytosol)

2. Formamidopyrimidine nucleoside triphosphate 7,8-8,9-dihydrolase (rxn03419), EC 3.5.4.16
   H2O + Formamidopyrimidine nucleoside triphosphate <=> Formate + H+ + 2,5-Diaminopyrimidine nucleoside triphosphate  (cytosol)

3. GTP 7,8-8,9-dihydrolase (rxn03421), EC 3.5.4.16, 6.-.-.-
   2,5-Diaminopyrimidine nucleoside triphosphate <=> 2,5-Diamino-6-(5'-triphosphoryl-3',4'-trihydroxy-2'-oxopentyl)- amino-4-oxopyrimidine  (cytosol)

4. 2-Amino-4-hydroxy-6-(erythro-1,2,3-trihydroxypropyl) (rxn03174), EC 3.5.4.16
   2,5-Diamino-6-(5'-triphosphoryl-3',4'-trihydroxy-2'-oxopentyl)- amino-4-oxopyrimidine => H2O + 7,8-Dihydroneopterin 3'-triphosphate  (cytosol)

5. 2-Amino-4-hydroxy-6-(erythro-1,2,3-trihydroxypropyl) (rxn02986), EC 4.2.3.12
   7,8-Dihydroneopterin 3'-triphosphate <=> H+ + Triphosphate + 6-Pyruvoyltetrahydropterin  (cytosol)

6. 2-Amino-4-hydroxy-6-(erythro-1,2,3-trihydroxypropyl) (rxn03167), EC 3.1.3.1
   3 H2O + 7,8-Dihydroneopterin 3'-triphosphate => 3 Phosphate + 3 H+ + Dihydroneopterin  (cytosol)

7. 2-Amino-4-hydroxy-6-(D-erythro-1,2,3-trihydroxypropyl)-7,8- (rxn02504), EC 4.1.2.25
   Dihydroneopterin <=> Glycolaldehyde + 6-hydroxymethyl dihydropterin  (cytosol)

8. 2-Amino-4-hydroxy-6-hydroxymethyl-7,8-dihydropteridine:4- (rxn02200), EC 2.5.1.15
   ABEE + 6-hydroxymethyl dihydropterin => H2O + Dihydropteroate  (cytosol)

9. 7,8-dihydropteroate:L-glutamate ligase (ADP-forming) (rxn01603), EC 6.3.2.12, 6.3.2.17
   ATP + L-Glutamate + Dihydropteroate => ADP + Phosphate + H+ + Dihydrofolate  (cytosol)

10. ATP:2-amino-4-hydroxy-6-hydroxymethyl-7,8-dihydropteridine (rxn02503), EC 2.7.6.3
   ATP + 6-hydroxymethyl dihydropterin => AMP + 2-Amino-4-hydroxy-6-hydroxymethyl-7-8-dihydropteridinediphosphate  (cytosol)

11. 2-Amino-4-hydroxy-6-hydroxymethyl-7,8-dihydropteridine- (rxn02201), EC 2.5.1.15
   ABEE + 2-Amino-4-hydroxy-6-hydroxymethyl-7-8-dihydropteridinediphosphate => PPi + Dihydropteroate  (cytosol)

12. Tetrahydrofolate:L-glutamate gamma-ligase (ADP-forming) (rxn00689), EC 6.3.2.17
   ATP + L-Glutamate + Tetrahydrofolate => ADP + Phosphate + H+ + THF-L-glutamate  (cytosol)